Alternate Carbon Metabolism in Streptomyces venezuelae
Subsystem of Streptomyces venezuelae (jmcamza/biotech-strains-gems), a genome-scale metabolic model of Streptomyces venezuelae. It holds 109 reactions and 133 genes.
The model file names no subsystems; reactions are grouped by the subsystem or pathway that their identifiers have in BiGG, VMH, KEGG or MetaCyc, so a group may be only a fragment of its pathway.

reaction | equation | compartment | EC | gene rule | PMID
2hh24dd hydratase | H2O + 2-Hydroxyhepta-2-4-dienedioate -> 2,4-Dihydroxyhept-2-enedioate | cytosol | - | WP_055639545.1 or WP_055644099.1 | -
2,4-dihydroxyhept-2-ene-1,7-dioic acid aldolase | 2,4-Dihydroxyhept-2-enedioate -> Pyruvate + Succinic semialdehyde | cytosol | 4.1.2.52 | - | -
2-dehydro-3-deoxy-6-phosphogalactonate aldolase | 2-Dehydro-3-deoxy-D-galactonate 6-phosphate <-> Glyceraldehyde 3-phosphate + Pyruvate | cytosol | 4.1.2.55 | - | -
Tagatose-bisphosphate aldolase | D-Tagatose 1,6-biphosphate <-> Dihydroxyacetone phosphate + Glyceraldehyde 3-phosphate | cytosol | 4.1.2.40 | - | -
Rhamnulose-1-phosphate aldolase | L-Rhamnulose 1-phosphate <-> Dihydroxyacetone phosphate + L-Lactaldehyde | cytosol | 4.1.2.19 | - | -
Lactaldehyde dehydrogenase | H2O + L-Lactaldehyde + NAD+ -> 2 H+ + L-Lactate + NADH | cytosol | 1.2.1.22 | WP_055641683.1 or WP_055641978.1 or WP_055642760.1 or WP_079037677.1 | -
Methylisocitrate lyase | Methylisocitrate <-> Pyruvate + Succinate | cytosol | 4.1.3.30 | WP_055645342.1 | -
3-oxoacid CoA-transferase (Succinyl-CoA: 3-methylbutanoate) | Succinyl-CoA + 3-Methylbutanoic acid <-> Succinate + Isovaleryl-CoA | cytosol | - | - | -
3-hydroxycinnamate hydroxylase | 3-hydroxycinnamic acid + H+ + NADH + O2 -> 2,3-dihydroxicinnamic acid + H2O + NAD+ | cytosol | 1.14.13.127 | WP_055639573.1 | -
2,3-dihydroxycinnamate 1,2-dioxygenase | 2,3-dihydroxicinnamic acid + O2 -> H+ + 2-hydroxy-6-ketononatrienedioate | cytosol | 1.13.11.16 | - | -
2-hydroxy-6-ketononotrienedioate hydrolase | H2O + 2-hydroxy-6-ketononatrienedioate -> Fumarate + H+ + 2-Oxopent-4-enoate | cytosol | 3.7.1.14 | WP_055639537.1 | -
2-oxopent-4-enoate hydratase | H2O + 2-Oxopent-4-enoate -> 4-Hydroxy-2-oxopentanoate | cytosol | 4.2.1.80 | WP_055639545.1 | -
4-hydroxy-2-oxopentanoate aldolase | 4-Hydroxy-2-oxopentanoate -> Acetaldehyde + Pyruvate | cytosol | 4.1.3.39 | WP_055639544.1 | -
Aldehyde dehydrogenase (acetaldehyde, NAD) | Acetaldehyde + H2O + NAD+ -> Acetate + 2 H+ + NADH | cytosol | 1.2.1.5 | WP_055641683.1 or WP_055642760.1 or WP_055643803.1 or WP_055645317.1 or (WP_055643803.1 and WP_079037664.1) | -
3-(3-hydroxy-phenyl)propionate hydroxylase | 3-(3-hydroxy-phenyl)propionate + H+ + NADH + O2 -> 3-(2,3-Dihydroxyphenyl)propanoate + H2O + NAD+ | cytosol | 1.14.13.127 | WP_055639573.1 | -
2,3-dihydroxypheylpropionate 1,2-dioxygenase | 3-(2,3-Dihydroxyphenyl)propanoate + O2 -> H+ + 2-Hydroxy-6-oxonona-2,4-diene-1,9-dioate | cytosol | 1.13.11.16 | - | -
2-hydroxy-6-ketonona-2,4-dienedioic acid hydrolase | H2O + 2-Hydroxy-6-oxonona-2,4-diene-1,9-dioate -> H+ + 2-Oxopent-4-enoate + Succinate | cytosol | 3.7.1.14 | WP_055639537.1 | -
5-dehydro-D-gluconate reductase | 5-Dehydro-D-gluconate + H+ + NADPH <-> D-Gluconate + NADP+ | cytosol | 1.1.1.69 | WP_055640834.1 or WP_055645559.1 | -
Gluconokinase | ATP + D-Gluconate -> 6-Phospho-D-gluconate + ADP + H+ | cytosol | 2.7.1.12 | WP_055644417.1 or WP_079037260.1 | -
Arbutin 6-phosphate glucohydrolase | Arbutin 6-phosphate + H2O -> D-Glucose 6-phosphate + Hydroquinone | cytosol | 3.2.1.86 | WP_055643420.1 or WP_055644955.1 | -
Phosphoglucomutase | D-Glucose 1-phosphate <-> D-Glucose 6-phosphate | cytosol | 5.4.2.5 | WP_055644913.1 or WP_079037902.1 or WP_079037908.1 | -
Alpha,alpha-trehalose-phosphate synthase (UDP-forming) | D-Glucose 6-phosphate + UDPglucose -> H+ + Alpha,alpha'-Trehalose 6-phosphate + UDP | cytosol | 2.4.1.15 | WP_079037477.1 | -
Trehalose-phosphatase | H2O + Alpha,alpha'-Trehalose 6-phosphate -> Phosphate + Trehalose | cytosol | 3.1.3.12 | WP_055646112.1 or (WP_055640136.1 and WP_055646112.1) | -
Maltose trehalose isomerase | Trehalose <-> Maltose | cytosol | 5.4.99.16 | WP_055641256.1 or WP_055641257.1 | -
Amylomaltase (maltotriose) | Maltose + Maltotriose -> D-Glucose + Maltotetraose | cytosol | 2.4.1.25 | WP_055643429.1 | -
Xylose isomerase | D-Glucose <-> D-Fructose | cytosol | 5.3.1.5 | WP_055640254.1 | -
Hexokinase (D-fructose:ATP) | ATP + D-Fructose -> ADP + D-Fructose 6-phosphate + H+ | cytosol | 2.7.1.4 | WP_055645189.1 or WP_055646558.1 | -
Mannose-6-phosphate isomerase | D-Mannose 6-phosphate <-> D-Fructose 6-phosphate | cytosol | 5.3.1.8 | WP_055643160.1 | -
Amylomaltase (maltotetraose) | Maltose + Maltotetraose -> D-Glucose + Maltopentaose | cytosol | 2.4.1.25 | WP_055643429.1 | -
Amylomaltase (maltopentaose) | Maltose + Maltopentaose -> D-Glucose + Maltohexaose | cytosol | 2.4.1.25 | WP_055643429.1 | -
Amylomaltase (maltohexaose) | Maltose + Maltohexaose -> D-Glucose + Maltoheptaose | cytosol | 2.4.1.25 | WP_055643429.1 | -
Maltodextrin glucosidase (maltoheptaose) | H2O + Maltoheptaose -> D-Glucose + Maltohexaose | cytosol | 3.2.1.20 | WP_055640286.1 | -
Maltodextrin glucosidase (maltohexaose) | H2O + Maltohexaose -> D-Glucose + Maltopentaose | cytosol | 3.2.1.20 | WP_055640286.1 | -
Maltodextrin glucosidase (maltopentaose) | H2O + Maltopentaose -> D-Glucose + Maltotetraose | cytosol | 3.2.1.74 | WP_055640286.1 | -
Maltodextrin glucosidase (maltotetraose) | H2O + Maltotetraose -> D-Glucose + Maltotriose | cytosol | - | WP_055640286.1 | -
Maltodextrin glucosidase (maltotriose) | H2O + Maltotriose -> D-Glucose + Maltose | cytosol | 3.2.1.20 | WP_055640286.1 | -
N-acetylmuramate 6-phosphate hydrolase | N-acetylmuramate 6-phosphate + H2O -> N-Acetyl-D-glucosamine 6-phosphate + D-Lactate | cytosol | 4.2.1.126 | WP_057950489.1 | -
N-acetylglucosamine-6-phosphate deacetylase | N-Acetyl-D-glucosamine 6-phosphate + H2O -> Acetate + D-Glucosamine 6-phosphate | cytosol | 3.5.1.25 | WP_055642151.1 | -
Glucosamine-6-phosphate deaminase | D-Glucosamine 6-phosphate + H2O -> D-Fructose 6-phosphate + Ammonium | cytosol | 3.5.99.6 | WP_055639864.1 or WP_055646029.1 | -
N-acetylmannosamine 6-phosphate epimerase | N-Acetyl-D-mannosamine 6-phosphate <-> N-Acetyl-D-glucosamine 6-phosphate | cytosol | 5.1.3.9 | - | -
Alcohol dehydrogenase (methanol) | Methanol + NAD+ <-> Formaldehyde + H+ + NADH | cytosol | 1.1.1.244 | - | -
Alcohol dehydrogenase (glycerol) | D-Glyceraldehyde + H+ + NADH <-> Glycerol + NAD+ | cytosol | 1.1.1.72 | WP_055641978.1 or WP_055646416.1 | -
Glycerol kinase | ATP + Glycerol -> ADP + Glycerol 3-phosphate + H+ | cytosol | 2.7.1.30 | WP_055645027.1 or WP_055646422.1 | -
Glycerol-3-phosphatase | Glycerol 3-phosphate + H2O -> Glycerol + Phosphate | cytosol | 3.1.3.21 | WP_055643786.1 | -
Aldehyde dehydrogenase (phenylacetaldehyde, NAD) | H2O + NAD+ + Phenylacetaldehyde <-> 2 H+ + NADH + Phenylacetic acid | cytosol | 1.2.1.5 | WP_055639438.1 or WP_055644477.1 or WP_079037664.1 | -
Phenylacetate-CoA ligase | ATP + CoA + Phenylacetic acid -> AMP + Phenylacetyl-CoA + Diphosphate | cytosol | 6.2.1.30 | WP_055645162.1 | -
Ring 1,2-phenylacetyl-CoA epoxidase (NADPH) | H+ + NADPH + O2 + Phenylacetyl-CoA -> H2O + NADP+ + Ring 1,2-epoxyphenylacetyl-CoA | cytosol | - | WP_024760355.1 and WP_055642490.1 and WP_055642491.1 and WP_055642493.1 and WP_079037921.1 | -
Ring 1,2-epoxyphenylacetyl-CoA isomerase (oxepin-CoA forming) | Ring 1,2-epoxyphenylacetyl-CoA <-> 2-oxepin-2(3H)-ylideneacetyl-CoA | cytosol | - | WP_055641971.1 | -
Oxepin-CoA hydrolase/ 3-oxo-5,6-dehydrosuberyl-CoA semialdehyde dehydrogenase (NADP+) | 2-oxepin-2(3H)-ylideneacetyl-CoA + 2 H2O + NADP+ -> 3-oxo-5,6-dehydrosuberyl-CoA + 2 H+ + NADPH | cytosol | - | WP_030320137.1 or WP_055644395.1 | -
3-oxo-5,6-dehydrosuberyl-CoA thiolase | 3-oxo-5,6-dehydrosuberyl-CoA + CoA -> 2,3-dehydroadipyl-CoA + Acetyl-CoA | cytosol | 2.3.1.223 | WP_055639761.1 and WP_055641971.1 | -
2,3-dehydroadipyl-CoA hydratase | 2,3-dehydroadipyl-CoA + H2O <-> (3S)-3-Hydroxyadipyl-CoA | cytosol | 4.2.1.17 | WP_055640867.1 or WP_055645167.1 | -
3-hydroxyadipyl-CoA dehydrogenase (NAD+) | (3S)-3-Hydroxyadipyl-CoA + NAD+ <-> H+ + NADH + 3-Oxoadipyl-CoA | cytosol | 1.1.1.35 | - | -
Aldehyde dehydrogenase (butanal, NAD) | Butanal + H2O + NAD+ -> Butyrate (n-C4:0) + 2 H+ + NADH | cytosol | - | WP_055641683.1 or WP_055642760.1 | -
Allantoate amidohydrolase | Allantoate + 2 H+ + 2 H2O -> CO2 + 2 Ammonium + (-)-Ureidoglycolate | cytosol | 3.5.3.9 | WP_055643109.1 | -
N-acetyl-D-mannosamine kinase | N-Acetyl-D-mannosamine + ATP -> N-Acetyl-D-mannosamine 6-phosphate + ADP + H+ | cytosol | 2.7.1.60 | WP_055640174.1 | -
L-arabinose isomerase | L-Arabinose <-> L-Ribulose | cytosol | 5.3.1.4 | WP_055645249.1 | -
L-ribulokinase (L-ribulose) | ATP + L-Ribulose -> ADP + H+ + L-Ribulose 5-phosphate | cytosol | 2.7.1.16 | WP_055645248.1 | -
L-ribulose-phosphate 4-epimerase | L-Ribulose 5-phosphate <-> D-Xylulose 5-phosphate | cytosol | 5.1.3.4 | WP_055644945.1 or WP_055646535.1 | -
Arginine deiminase | L-Arginine + H2O -> L-Citrulline + Ammonium | cytosol | 3.5.3.6 | WP_055640892.1 or WP_055640915.1 or WP_055646568.1 | -
L-ascorbate 6-phosphate lactonase | L-ascorbate-6-phosphate + H2O -> 3-keto-L-gulonate-6-phosphate + H+ | cytosol | 3.1.1.- | WP_055640424.1 or WP_063785862.1 | -
3-keto-L-gulonate 6-phosphate decarboxylase | 3-keto-L-gulonate-6-phosphate + H+ -> CO2 + L-Xylulose 5-phosphate | cytosol | 4.1.1.85 | - | -
L-xylulose 5-phosphate 3-epimerase | L-Xylulose 5-phosphate -> L-Ribulose 5-phosphate | cytosol | 5.1.3.22 | WP_055640512.1 | -
6-phospho-beta-glucosidase | H2O + 6pgg c -> D-Glucose 6-phosphate + D-Glucose | cytosol | - | WP_055643420.1 or WP_055644955.1 | -
3,5-cyclic-nucleotide phosphodiesterase | H2O + Cyclic diguanosine monophosphate -> H+ + 5-Phosphoguanylyl(3->5)guanosine | cytosol | - | WP_024760330.1 or WP_055640004.1 or WP_055641027.1 or WP_055641206.1 or WP_055643319.1 or WP_055645868.1 or WP_055646323.1 or WP_079037415.1 or WP_079037979.1 | -
Cytidine hydrolase | Cytidine + H2O -> Cytosine + D-Ribose | cytosol | 3.2.2.8 | WP_055642574.1 | -
Ribokinase | ATP + D-Ribose -> ADP + H+ + Alpha-D-Ribose 5-phosphate | cytosol | 2.7.1.15 | WP_055643528.1 or WP_055644097.1 or WP_055646380.1 | -
2-dehydro-3-deoxygluconokinase | 2-Dehydro-3-deoxy-D-gluconate + ATP -> 2-Dehydro-3-deoxy-D-gluconate 6-phosphate + ADP + H+ | cytosol | 2.7.1.45 | WP_055640195.1 | -
Deoxyribokinase | ATP + Deoxyribose -> 2-Deoxy-D-ribose 5-phosphate + ADP + H+ | cytosol | 2.7.1.15 | WP_055644097.1 or WP_055646380.1 | -
Deoxyribose-phosphate aldolase | 2-Deoxy-D-ribose 5-phosphate -> Acetaldehyde + Glyceraldehyde 3-phosphate | cytosol | 4.1.2.4 | WP_024755353.1 | -
D(-)-tartrate dehydratase | D-tartrate -> H2O + Oxaloacetate | cytosol | 4.2.1.81 | WP_055641536.1 | -
2-methylcitrate synthase | H2O + Oxaloacetate + Propanoyl-CoA -> 2-Methylcitrate + CoA + H+ | cytosol | 2.3.3.5 | - | -
Formyl-CoA Transferase | Formyl-CoA + Oxalate <-> Formate + Oxalyl-CoA | cytosol | 2.8.3.16 | WP_055644096.1 | -
Fructose-1-phosphate kinase | ATP + D-Fructose 1-phosphate -> ADP + D-Fructose 1,6-bisphosphate + H+ | cytosol | 2.7.1.56 | WP_055640413.1 or WP_055642152.1 | -
Galactonate dehydratase | D-Galactonate -> 2-Dehydro-3-deoxy-D-galactonate + H2O | cytosol | 4.2.1.6 | WP_055640197.1 | -
2-dehydro-3-deoxygalactonokinase | 2-Dehydro-3-deoxy-D-galactonate + ATP -> 2-Dehydro-3-deoxy-D-galactonate 6-phosphate + ADP + H+ | cytosol | 2.7.1.58 | - | -
A-galactosidase (melibiose) | H2O + Melibiose -> D-Galactose + D-Glucose | cytosol | 3.2.1.22 | WP_055640286.1 or WP_055645380.1 | -
Galactokinase | ATP + D-Galactose <-> ADP + Alpha-D-Galactose 1-phosphate + H+ | cytosol | 2.7.1.6 | WP_055646243.1 | -
Glucarate dehydratase | D-Glucarate -> 5-Dehydro-4-deoxy-D-glucarate + H2O | cytosol | 4.2.1.40 | WP_055644406.1 | -
5-dehydro-4-deoxyglucarate aldolase | 5-Dehydro-4-deoxy-D-glucarate -> 2-Hydroxy-3-oxopropanoate + Pyruvate | cytosol | 4.1.2.20 | - | -
Hydroxypyruvate isomerase | Hydroxypyruvate <-> 2-Hydroxy-3-oxopropanoate | cytosol | 5.3.1.22 | WP_055640666.1 | -
Tartronate semialdehyde reductase | 2-Hydroxy-3-oxopropanoate + H+ + NADH <-> (R)-Glycerate + NAD+ | cytosol | 1.1.1.60 | WP_055645945.1 | -
Galactitol-1-phosphate dehydrogenase | Galactitol 1-phosphate + NAD+ <-> H+ + NADH + D-Tagatose 6-phosphate | cytosol | 1.1.1.251, 1.1.1. | WP_055646511.1 or WP_079037308.1 | -
Phosphofructokinase | ATP + D-Tagatose 6-phosphate -> ADP + H+ + D-Tagatose 1,6-biphosphate | cytosol | 2.7.1.56 | WP_055642152.1 | -
Hydroxypyruvate reductase (NADH) | H+ + Hydroxypyruvate + NADH -> (R)-Glycerate + NAD+ | cytosol | 1.1.1.81 | WP_055642580.1 | -
Ketoinositol reductase | Myo-Inositol + NADP+ <-> H+ + NADPH + 2-Inosose | cytosol | - | WP_055640517.1 or WP_055646345.1 | -
B-galactosidase | H2O + Lactose -> D-Galactose + D-Glucose | cytosol | 3.2.1.23 | WP_055640265.1 or WP_055640274.1 or WP_055640278.1 or WP_055640303.1 | -
B-galactosidase | H2O + Lactose -> D-Galactose + D-Glucose | periplasm | 3.2.1.23 | WP_055639395.1 or WP_055640278.1 | -
Methylmalonyl-CoA mutase | Succinyl-CoA -> (S)-Methylmalonyl-CoA | cytosol | - | WP_057950524.1 | -
Methylmalonyl-CoA epimerase | (R)-Methylmalonyl-CoA <-> (S)-Methylmalonyl-CoA | cytosol | 5.1.99.1 | WP_055640476.1 or WP_055641293.1 | -
Methylmalonyl-CoA mutase | Succinyl-CoA -> (R)-Methylmalonyl-CoA | cytosol | 5.4.99.2 | WP_055641699.1 or WP_057950524.1 or (WP_055640705.1 and WP_055645949.1) or (WP_055641718.1 and WP_055641772.1) | -
2-Oxobutanoate formate lyase | 2-Oxobutanoate + CoA -> Formate + Propanoyl-CoA | cytosol | 2.3.1.54 | WP_055642970.1 or (WP_055642970.1 and WP_055642971.1) | -
Phosphate acetyltransferase | Phosphate + Propanoyl-CoA -> CoA + Propanoyl phosphate | cytosol | 2.3.1.8 | - | -
Propionate kinase | ADP + Propanoyl phosphate <-> ATP + Propionate (n-C3:0) | cytosol | 2.7.2.15 | WP_055641269.1 or WP_055646112.1 | -
Acetate-CoA ligase (ADP-forming) | ATP + CoA + Propionate (n-C3:0) -> ADP + Phosphate + Propanoyl-CoA | cytosol | 6.2.1.13 | WP_055644651.1 or WP_055644986.1 | -
Phosphoglycolate phosphatase | 2-Phosphoglycolate + H2O -> Glycolate + Phosphate | cytosol | 3.1.3.18 | WP_055642057.1 or WP_055644440.1 | -
Glycolate oxidase | Glycolate + Ubiquinone-8 -> Glyoxylate + Ubiquinol-8 | cytosol | - | WP_055643236.1 | -
Glycolate oxidase | Glycolate + Menaquinone 8 -> Glyoxylate + Menaquinol 8 | cytosol | - | WP_055643236.1 | -
Glycolate oxidase | 2-Demethylmenaquinone 8 + Glycolate -> 2-Demethylmenaquinol 8 + Glyoxylate | cytosol | - | WP_055643236.1 | -
Phosphomannomutase | D-Mannose 1-phosphate <-> D-Mannose 6-phosphate | cytosol | 5.4.2.8 | WP_055641673.1 or WP_055641830.1 or WP_055643158.1 or WP_055644658.1 | -
Mannose 6-phosphate phosphatase | H2O + D-Mannose 6-phosphate -> D-Mannose + Phosphate | cytosol | - | WP_055644297.1 | -
Hexokinase (D-mannose:ATP) | ATP + D-Mannose -> ADP + H+ + D-Mannose 6-phosphate | cytosol | 2.7.1.7 | WP_055646558.1 | -
L-rhamnose isomerase | L-Rhamnose <-> L-Rhamnulose | cytosol | 5.3.1.14 | WP_055645888.1 | -
Rhamnulokinase | ATP + L-Rhamnulose -> ADP + H+ + L-Rhamnulose 1-phosphate | cytosol | 2.7.1.5 | WP_055645889.1 | -
Sucrose hydrolyzing enzyme | H2O + Sucrose -> D-Fructose + D-Glucose | cytosol | 3.2.1.48 | - | -
Taurine dioxygenase | 2-Oxoglutarate + O2 + Taurine -> Aminoacetaldehyde + CO2 + H+ + Sulfite + Succinate | cytosol | 1.14.11.17 | WP_055640175.1 | -
UDPglucose 4-epimerase | UDPglucose <-> UDPgalactose | cytosol | 5.1.3.2 | WP_055640072.1 or WP_055641452.1 or WP_055643031.1 or WP_055644212.1 or WP_055646153.1 or WP_057950472.1 | -
Uridine hydrolase | H2O + Uridine -> D-Ribose + Uracil | cytosol | 3.2.2.3 | WP_055642574.1 | -
Xylose isomerase | D-Xylose <-> D-Xylulose | cytosol | 5.3.1.5 | WP_055640254.1 | -
Xylulokinase | ATP + D-Xylulose -> ADP + H+ + D-Xylulose 5-phosphate | cytosol | 2.7.1.17 | WP_055640253.1 | -